Model Exported from COBRA Toolbox (hongzhonglu/yeast_GEM_multi_omics_analysis): Folate biosynthesis
Organism: Saccharomyces cerevisiae S288C
14 reactions and 10 genes.

1. 4-amino-4-deoxychorismate synthase
   chorismate + L-glutamine => 4-amino-4-deoxychorismate + L-glutamate  (cytoplasm)
   Genes: ABZ1 [YNR033W]

2. 4-aminobenzoate synthase
   4-amino-4-deoxychorismate => 4-aminobenzoate + H+ + pyruvate  (cytoplasm)
   Genes: ABZ2 [YMR289W]

3. dihydrofolate synthase
   7,8-dihydropteroate + ATP + L-glutamate => ADP + dihydrofolic acid + H+ + phosphate  (cytoplasm)
   Genes: FOL3 [YMR113W]
   Note: MetaNetX ID curated (PR #220)

4. dihydrofolate reductase
   dihydrofolic acid + H+ + NADPH => NADP(+) + THF  (cytoplasm)
   Genes: DFR1 [YOR236W]

5. tetrahydrofolate:L-glutamate gamma-ligase (ADP-forming)
   ATP + L-glutamate + THF <=> 5,6,7,8-tetrahydrofolyl-L-glutamic acid + ADP + H+ + phosphate  (cytoplasm)
   Genes: RMA1 [YKL132C] or MET7 [YOR241W]
   Note: MetaNetX ID curated (PR #220)

6. dihydrofolate reductase
   dihydrofolic acid + H+ + NADPH => NADP(+) + THF  (cytoplasm)
   Genes: DFR1 [YOR236W]

7. dihydroneopterin aldolase
   7,8-dihydroneopterin => 2-amino-6-(hydroxymethyl)-7,8-dihydropteridin-4-ol + glycolaldehyde  (cytoplasm)
   Genes: FOL1 [YNL256W]

8. 2-amino-4-hydroxy-6-hydroxymethyldihydropteridine diphosphokinase
   2-amino-6-(hydroxymethyl)-7,8-dihydropteridin-4-ol + ATP => (2-amino-4-hydroxy-7,8-dihydropteridin-6-yl)methyl trihydrogen diphosphate + AMP + H+  (cytoplasm)
   Genes: FOL1 [YNL256W]

9. dihydropteroate synthase
   (2-amino-4-hydroxy-7,8-dihydropteridin-6-yl)methyl trihydrogen diphosphate + 4-aminobenzoate => 7,8-dihydropteroate + diphosphate  (cytoplasm)
   Genes: FOL1 [YNL256W]
   Note: MetaNetX ID curated (PR #220)

10. dihydropteroate synthase
   2-amino-6-(hydroxymethyl)-7,8-dihydropteridin-4-ol + 4-aminobenzoate => 7,8-dihydropteroate + H2O  (cytoplasm)
   Genes: FOL1 [YNL256W]
   Note: MetaNetX ID curated (PR #220)

11. GTP cyclohydrolase I
   GTP + H2O => 7,8-dihydroneopterin 3'-triphosphate + formate + H+  (cytoplasm)
   Genes: FOL2 [YGR267C]

12. alkaline phosphatase (dihydroneopterin)
   7,8-dihydroneopterin 3'-triphosphate + 3 H2O => 7,8-dihydroneopterin + 2 H+ + 3 phosphate  (cytoplasm)
   Genes: PHO8 [YDR481C]
   Note: MetaNetX ID curated (PR #220)

13. dihydroneopterin triphosphate pyrophosphatase
   7,8-dihydroneopterin 3'-triphosphate + H2O => 7,8-dihydroneopterin 3'-phosphate + diphosphate + H+  (cytoplasm)

14. dihydroneopterin monophosphate dephosphorylase
   7,8-dihydroneopterin 3'-phosphate + H2O => 7,8-dihydroneopterin + phosphate  (cytoplasm)
   Genes: GET3 [YDL100C]
   Note: MetaNetX ID curated (PR #220)